One subsystem of Lactobacillus rhamnosus LMS2-1 (Tjmoutinho/Lactobacillus), a genome-scale metabolic model of Lacticaseibacillus rhamnosus: 10 reactions and 6 genes.
The model file names no subsystems; reactions are grouped by the subsystem or pathway that their identifiers have in BiGG, VMH, KEGG or MetaCyc, so a group may be only a fragment of its pathway.

1. CoA:apo-[acyl-carrier-protein] pantetheinephosphotransferase, EC 2.7.8.-, 2.7.8.7
   CoA + apo-ACP ⇌ Adenosine 3-5-bisphosphate + ACP  (cytosol)
   Genes: 525361_._3_._peg_._2663

2. ATP:pantothenate 4'-phosphotransferase, EC 2.7.1.33
   ATP + PAN ⇌ ADP + H+ + 4-phosphopantothenate  (cytosol)
   Genes: 525361_._3_._peg_._2481 or 525361_._3_._peg_._2481

3. (R)-4'-Phosphopantothenate:L-cysteine ligase, EC 6.3.2.5
   CTP + L-Cysteine + 4-phosphopantothenate → PPi + CMP + 2 H+ + (R)-4'-Phosphopantothenoyl-L-cysteine  (cytosol)
   Genes: 525361_._3_._peg_._613

4. ATP:pantothenate 4'-phosphotransferase, EC 2.7.1.33
   ATP + N-Pantothenoylcysteine ⇌ ADP + H+ + (R)-4'-Phosphopantothenoyl-L-cysteine  (cytosol)
   Genes: 525361_._3_._peg_._2481

5. N-[(R)-4'-Phosphopantothenoyl]-L-cysteine carboxy-lyase, EC 4.1.1.36
   H+ + (R)-4'-Phosphopantothenoyl-L-cysteine → CO2 + Phosphopantetheine  (cytosol)
   Genes: 525361_._3_._peg_._613 and 525361_._3_._peg_._613

6. ATP:pantetheine-4'-phosphate adenylyltransferase, EC 2.7.7.3
   ATP + Phosphopantetheine ⇌ PPi + Dephospho-CoA  (cytosol)
   Genes: 525361_._3_._peg_._275

7. ATP:dephospho-CoA 3'-phosphotransferase, EC 2.7.1.24
   ATP + Dephospho-CoA → ADP + CoA + H+  (cytosol)
   Genes: 525361_._3_._peg_._704

8. ATP:pantothenate 4'-phosphotransferase, EC 2.7.1.33, 2.7.1.34
   ATP + Pantetheine ⇌ ADP + H+ + Phosphopantetheine  (cytosol)
   Genes: 525361_._3_._peg_._2481

9. (R)-4'-Phosphopantothenate:L-cysteine ligase, EC 6.3.2.5, 6.3.2.51
   ATP + L-Cysteine + 4-phosphopantothenate → PPi + AMP + 2 H+ + (R)-4'-Phosphopantothenoyl-L-cysteine  (cytosol)
   Genes: 525361_._3_._peg_._613

10. 5,10-Methylenetetrahydrofolate:3-methyl-2-oxobutanoate hydroxymethyltransferase, EC 2.1.2.11
   H2O + 3-Methyl-2-oxobutanoate + 5-10-Methylenetetrahydrofolate ⇌ Tetrahydrofolate + 2-Dehydropantoate  (cytosol)
   Genes: 525361_._3_._peg_._749

Genes: 525361_._3_._peg_._613, 525361_._3_._peg_._704, 525361_._3_._peg_._275, 525361_._3_._peg_._2663, 525361_._3_._peg_._2481, 525361_._3_._peg_._749

Subsystem: Pantothenate and CoA biosynthesis